AGORA2 Escherichia coli KTE137: Fatty acid biosynthesis
Organism: Escherichia coli KTE137
3 reactions and 2 genes.

reaction | equation | compartment | EC | gene rule | PMID
HOPC4OR: 3-Hydroxy-OPC4-CoA :NAD+ Oxidoreductase | 3-Hydroxy-OPC4-CoA + NAD+ <=> 3-Oxo-OPC4-CoA + H+ + NADH | cytosol | - | WIY_RS03465 or WIY_RS11300 | -
HOPC6OR: 3-Hydroxy-OPC6-CoA:NAD+ Oxidoreductase | 3-Hydroxy-OPC6-CoA + NAD+ <=> 3-Oxo-OPC6-CoA + H+ + NADH | cytosol | - | WIY_RS11300 or WIY_RS03465 | -
HOPC8OR: 3-Hydroxy-OPC8-CoA:NAD+ Oxidoreductase | 3-Hydroxy-OPC8-CoA + NAD+ <=> 3-Oxo-OPC8-CoA + H+ + NADH | cytosol | - | WIY_RS03465 or WIY_RS11300 | -